Pentose phosphate pathway in Verminephrobacter eiseniae EF01-2
Subsystem of KBase model GCF_000015565.1, a genome-scale metabolic model of Verminephrobacter eiseniae EF01-2. It holds 15 reactions and 24 genes.
The model file names no subsystems; reactions are grouped by the subsystem or pathway that their identifiers have in BiGG, VMH, KEGG or MetaCyc, so a group may be only a fragment of its pathway.

reaction | equation | compartment | EC | gene rule | PMID
ATP:D-ribose 5-phosphotransferase | ATP + D-Ribose <-> ADP + H+ + ribose-5-phosphate | cytosol | 2.7.1.15 | VEIS_RS10405 and VEIS_RS03905 and VEIS_RS07180 | -
D-ribose-5-phosphate aldose-ketose-isomerase | ribose-5-phosphate <-> D-Ribulose5-phosphate | cytosol | 5.3.1.6 | rpiA [VEIS_RS09455] or VEIS_RS09990 | -
D-Ribulose-5-phosphate 3-epimerase | D-Ribulose5-phosphate <-> D-Xylulose5-phosphate | cytosol | 5.1.3.1 | rpe [VEIS_RS02870] | -
Sedoheptulose-7-phosphate:D-glyceraldehyde-3-phosphate glycolaldehyde transferase | Glyceraldehyde3-phosphate + Sedoheptulose7-phosphate <-> ribose-5-phosphate + D-Xylulose5-phosphate | cytosol | 2.2.1.1 | tkt [VEIS_RS00950] or VEIS_RS04410 or VEIS_RS04405 | -
ATP:D-ribose-5-phosphate diphosphotransferase | ATP + ribose-5-phosphate <-> AMP + H+ + PRPP | cytosol | 2.7.6.1 | VEIS_RS04685 | -
2-deoxy-D-ribose-5-phosphate acetaldehyde-lyase (D-glyceraldehyde-3-phosphate-forming) | deoxyribose-5-phosphate <-> Acetaldehyde + Glyceraldehyde3-phosphate | cytosol | 4.1.2.4 | deoC [VEIS_RS13085] | -
2-dehydro-3-deoxy-D-gluconate-6-phosphate D-glyceraldehyde-3-phosphate-lyase | 2-Keto-3-deoxy-6-phosphogluconate <-> Pyruvate + Glyceraldehyde3-phosphate | cytosol | 4.1.2.-, 4.1.2.14 | eda [VEIS_RS12520] | -
sedoheptulose-7-phosphate:D-glyceraldehyde-3-phosphate glyceronetransferase | Glyceraldehyde3-phosphate + Sedoheptulose7-phosphate <-> D-fructose-6-phosphate + D-Erythrose4-phosphate | cytosol | 2.2.1.2 | tal [VEIS_RS08690] | -
Deoxyribokinase | ADP + H+ + deoxyribose-5-phosphate <-> ATP + Thyminose | cytosol | 2.7.1.15 | VEIS_RS10405 and VEIS_RS03905 and VEIS_RS07180 | -
beta-D-Glucose-6-phosphate:NADP+ 1-oxoreductase | NADP + beta-D-Glucose 6-phosphate <-> NADPH + H+ + 6-phospho-D-glucono-1-5-lactone | cytosol | 1.1.1.49 | zwf [VEIS_RS20450] | -
6-Phospho-D-glucono-1,5-lactone lactonohydrolase | H2O + 6-phospho-D-glucono-1-5-lactone -> H+ + 6-Phospho-D-gluconate | cytosol | 3.1.1.31 | - | -
6-Phospho-D-gluconate hydro-lyase(2-dehydro-3-deoxy-6-phospho-D-gluconate-forming) | 6-Phospho-D-gluconate -> H2O + 2-Keto-3-deoxy-6-phosphogluconate | cytosol | 4.2.1.12 | edd [VEIS_RS12525] | -
D-Glucono-1,5-lactone lactonohydrolase | H2O + Gluconolactone -> H+ + GLCN | cytosol | 3.1.1.17 | VEIS_RS04500 and VEIS_RS17385 and VEIS_RS09940 and VEIS_RS07455 and VEIS_RS13225 | -
D-gluconate hydro-lyase (2-dehydro-3-deoxy-D-gluconate-forming) | GLCN -> H2O + 2-keto-3-deoxygluconate | cytosol | 4.2.1.140, 4.2.1.39 | VEIS_RS04490 and VEIS_RS14170 | -
D-Gluconate:(acceptor) 2-oxidoreductase | FAD + H+ + GLCN <-> 2-Dehydro-D-gluconate + FADH2 | cytosol | 1.1.99.3 | VEIS_RS07780 or VEIS_RS07775 | -